Fe(II) oxidation in Pseudomonas mandelii
Subsystem of Pseudomonas_mandelii (AuReMe/HoloInteract), a genome-scale metabolic model of Pseudomonas mandelii. It holds 3 reactions and 35 genes.

1. cytochrome c oxidase subunit 3
   8 H+ [cytosol] + dioxygen [cytosol] + 4 a reduced c-type cytochrome [extracellular] → 4 H+ [extracellular] + 2 H2O [cytosol] + 4 an oxidized c-type cytochrome [extracellular]
   Genes: (K3369_RS21555) or (K3369_RS21570) or (K3369_RS21550) or (K3369_RS16720) or (K3369_RS15150) or (K3369_RS25965) or (K3369_RS14305) or (K3369_RS01350) or (K3369_RS30995) or (K3369_RS21580) or (K3369_RS21545) or (K3369_RS21560) or (K3369_RS21565) or (K3369_RS01365) or (K3369_RS01360)

2. NADH dehydrogenase (ubiquinone)
   NADH [cytosol] + a ubiquinone [cytosol] + 5 H+ [cytosol] ⇌ 4 H+ [extracellular] + NAD+ [cytosol] + a ubiquinol [cytosol]
   Genes: (K3369_RS11365) or (K3369_RS11360) or (K3369_RS11370) or (K3369_RS11330) or (K3369_RS11325) or (K3369_RS11375) or (K3369_RS11340) or (K3369_RS11355) or (K3369_RS11385) or (K3369_RS11335) or (K3369_RS19600) or (K3369_RS11380) or (K3369_RS11350) or (K3369_RS11345)

3. cytochrome b
   2 an oxidized CycA1 cytochrome [extracellular] + a ubiquinol [cytosol] ⇌ 2 a reduced CycA1 cytochrome [extracellular] + a ubiquinone [cytosol] + 2 H+ [cytosol]
   Genes: (K3369_RS29515) or (K3369_RS13500) or (K3369_RS11005) or (K3369_RS11105) or (K3369_RS26195) or (K3369_RS26185)